# De Novo Triacylglycerol Biosynthesis TG(i-22:0/13:0/17:0) (SMP0041643, PW042547)

Organism: Homo sapiens
Category: Metabolite Pathway / Metabolic

## Description
A triglyceride (TG, triacylglycerol, TAG, or triacylglyceride) is an ester derived from glycerol and three fatty acids. Triglycerides are the main constituents of body fat in humans and other animals, as well as vegetable fat. They are also present in the blood to enable the bidirectional transference of adipose fat and blood glucose from the liver, and are a major component of human skin oils. (Wikipedia) De novo biosynthesis of triglycerides is also known as the phosphatidic acid pathway, and it is mainly associated with the liver and adipose tissue. All membrane-localized enzymes are coloured dark green in the image. First, dihydroxyacetone phosphate (or glycerone phosphate) from glycolysis is used by the cytosolic enzyme glycerol-3-phosphate dehydrogenase [NAD(+)] to synthesize sn-glycerol 3-phosphate. Second, the mitochondrial outer membrane enzyme glycerol-3-phosphate acyltransferase esterifies an acyl-group to the sn-1 position of sn-glycerol 3-phosphate to form 1-acyl-sn-glycerol 3-phosphate (lysophosphatidic acid or LPA). The next three steps are localized to the endoplasmic reticulum membrane. The enzyme 1-acyl-sn-glycerol-3-phosphate acyltransferase converts LPA into phosphatidic acid (1,2-diacyl-sn-glycerol 3-phosphate) by esterifying an acyl-group to the sn-2 position of the glycerol backbone. Next, magnesium-dependent phosphatidate phosphatase catalyzes the conversion of phosphatidic acid into diacylglycerol. Last, the enzyme diacylglycerol O-acyltransferase synthesizes triacylglycerol from diacylglycerol and a fatty acyl-CoA.

## Proteins
Glycerol-3-phosphate acyltransferase 1, mitochondrial (GPAM, Q9HCL2); Glycerol-3-phosphate dehydrogenase [NAD(+)], cytoplasmic (GPD1, P21695); 1-acyl-sn-glycerol-3-phosphate acyltransferase alpha (AGPAT1, Q99943); Diacylglycerol O-acyltransferase 1 (DGAT1, O75907); Phosphatidate phosphatase LPIN1 (LPIN1, Q14693)

## Metabolites
Coenzyme A; DG(i-22:0/13:0/0:0); Dihydroxyacetone phosphate; Glycerol 3-phosphate; Heptadecanoyl-CoA; Hydrogen Ion; Isodocosanoyl-CoA; LPA(i-22:0/0:0); NAD; NADH; PA(i-22:0/13:0); Phosphate; TG(i-22:0/13:0/17:0); Tridecanoyl-CoA; Water

## Reactions and transport
1. NADH + Dihydroxyacetone phosphate + Hydrogen Ion => NAD + Glycerol 3-phosphate; catalyst: Glycerol-3-phosphate dehydrogenase [NAD(+)], cytoplasmic (GPD1)
2. Isodocosanoyl-CoA + Glycerol 3-phosphate => Coenzyme A + LPA(i-22:0/0:0); catalyst: Glycerol-3-phosphate acyltransferase 1, mitochondrial (GPAM)
3. LPA(i-22:0/0:0) + Tridecanoyl-CoA => Coenzyme A + PA(i-22:0/13:0); catalyst: 1-acyl-sn-glycerol-3-phosphate acyltransferase alpha (AGPAT1)
4. PA(i-22:0/13:0) + Water => DG(i-22:0/13:0/0:0) + Phosphate; catalyst: Phosphatidate phosphatase LPIN1 (LPIN1)
5. Heptadecanoyl-CoA + DG(i-22:0/13:0/0:0) => Coenzyme A + TG(i-22:0/13:0/17:0); catalyst: Diacylglycerol O-acyltransferase 1 (DGAT1)

## Linked pathways
Glycolysis via Dihydroxyacetone phosphate

## References
PMID 18238778, PMID 21873652, PMID 16214399, PMID 8944226, PMID 24549054, PMID 7772607, PMID 14702039, PMID 17974005